A KEGG organism pathway
Organism: Mycobacterium avium subsp. avium (Prokaryotes > Bacteria > Actinomycetota > Mycobacterium)
Projected from a reference pathway through KEGG orthologs, so not all of it need apply to this organism.
Only part of this genome's gene assignments is listed here.

Reactions:
1-Hydroxymethylnaphthalene => 1-Naphthaldehyde. 1-Hydroxymethylnaphthalene + NAD+ <=> 1-Naphthaldehyde + NADH + H+ (R06917, EC 1.1.1.1). Catalysed by S-(hydroxymethyl)glutathione dehydrogenase / alcohol dehydrogenase: adhD_1 (MAA44156_00609); alcohol dehydrogenase, propanol-preferring: adh (MAA44156_01555).
(2-Naphthyl)methanol => 2-Naphthaldehyde. (2-Naphthyl)methanol + NAD+ <=> 2-Naphthaldehyde + NADH + H+ (R06927, EC 1.1.1.1). Catalysed by S-(hydroxymethyl)glutathione dehydrogenase / alcohol dehydrogenase: adhD_1; alcohol dehydrogenase, propanol-preferring: adh.

This pathway is Naphthalene degradation - Mycobacterium avium subsp. avium.
KEGG pathway mavm00626
Class: Metabolism > Xenobiotics biodegradation and metabolism
